Path2Models BMID000000141646: Ubiquinone and other terpenoid-quinone biosynthesis
Organism: Petrotoga mobilis (strain DSM 10674 / SJ95)
1 reaction and 3 genes.
The model assigns no subsystems; reactions are grouped by the KEGG pathway of their KEGG reaction, so a group may be only a fragment of its pathway. Arrows are two-way because the pipeline did not curate directions.

reaction | equation | compartment | EC | gene rule | PMID
L-tyrosine:2-oxoglutarate aminotransferase | 2-oxoglutarate + L-tyrosine zwitterion ⇌ 3-(4-hydroxyphenyl)pyruvate + L-glutamate | intracellular | 2.6.1.1, 2.6.1.5, 2.6.1.57, 2.6.1.9 | Pmob_0313 or Pmob_1817 or Pmob_1023 | -

Genes: Pmob_0313, Pmob_1817, Pmob_1023